One subsystem of AGORA2 Streptococcus mutans TCI 219, a genome-scale metabolic model of Streptococcus mutans TCI 219, version 2.01: 11 reactions and 12 genes.

1. acyl-carrier protein synthase, EC 2.7.8.7
   apoprotein + CoA -> acyl carrier protein + H+ + adenosine 3,5-bismonophosphate(4-)  (cytosol)
   Genes: KA5_RS0107845

2. Pantothenate Kinase, EC 2.7.1.33
   ATP + (R)-Pantothenate -> D-4-Phosphopantothenate + ADP + H+  (cytosol)
   Genes: KA5_RS0104950 or KA5_RS0104950

3. Phosphopantothenate-Cysteine Ligase, EC 6.3.2.-, 6.3.2.5
   D-4-Phosphopantothenate + ATP + L-cysteine -> N-((R)-4-Phosphopantothenoyl)-L-cysteine + AMP + H+ + Diphosphate  (cytosol)
   Genes: KA5_RS0104710

4. Phosphopantothenoylcysteine Decarboxylase, EC 4.1.1.36
   N-((R)-4-Phosphopantothenoyl)-L-cysteine + H+ -> CO2 + Pantetheine 4-phosphate  (cytosol)
   Genes: (KA5_RS0104715 or WP_019316920.1) and KA5_RS0104710

5. Phosphopantetheine Adenylyltransferase (Ec 2.7.7.3)
   ATP + H+ + Pantetheine 4-phosphate -> Dephospho-CoA + Diphosphate  (cytosol)
   Genes: KA5_RS0102230

6. Dephospho Coenzyme A Kinase, EC 2.7.1.24
   ATP + Dephospho-CoA -> ADP + CoA + H+  (cytosol)
   Genes: WP_002313059.1 or KA5_RS0106905

7. ATP:Pantothenate 4-Phosphotransferase, EC 2.7.1.33
   ATP + pantetheine <-> ADP + H+ + Pantetheine 4-phosphate  (cytosol)
   Genes: KA5_RS0104950

8. (R)-4-Phosphopantothenate:L-Cysteine Ligase Ec:6.3.2.5
   D-4-Phosphopantothenate + CTP + L-cysteine -> N-((R)-4-Phosphopantothenoyl)-L-cysteine + CMP + H+ + Diphosphate  (cytosol)
   Genes: KA5_RS0104710

9. 2 dehydropantoate formaldehyde lyase 3 methyl 2 oxobutanoate forming
   2-Dehydropantoate <-> 3-methyl-2-oxobutanoate + formaldehyde  (cytosol)
   Genes: KA5_RS0100205

10. 3-methyl-2-oxobutanoate hydroxymethyltransferase, EC 2.1.2.11
   3-methyl-2-oxobutanoate + H2O + 5,10-Methylenetetrahydrofolate -> 2-Dehydropantoate + 5,6,7,8-Tetrahydrofolate  (cytosol)
   Genes: KA5_RS0100205

11. 2 dehydropantoate 2 reductase, EC 1.1.1.169
   2-Dehydropantoate + H+ + NADPH <-> NADP+ + (R)-Pantoate  (cytosol)
   Genes: (KA5_RS0100910 or ilvC [WP_002262760.1]) or WP_019316728.1 or WP_019316728.1

Subsystem: CoA synthesis